Glycerophospholipid metabolism in Latilactobacillus curvatus
Subsystem of Latilactobacillus_curvatus_ELA214062_testmultiplegenomes (TheMEMOLab/SalmonMicrobialGenomeAtlas_SMGA), a genome-scale metabolic model of Latilactobacillus curvatus. It holds 99 reactions and 16 genes.

1. diacylglycerol kinase (n-C12:0) (DAGK120)
   1,2-Diacyl-sn-glycerol (didodecanoyl, n-C12:0) + ATP → ADP + H+ + 1,2-didodecanoyl-sn-glycerol 3-phosphate  (cytosol)
   Genes: Latilactobacillus_curvatus_ELA214062__testmultiplegenomes.RAST.CDS.1500

2. CDP-diacylglycerol synthetase (n-C12:0) (DASYN120), EC 2.7.7.41
   CTP + H+ + 1,2-didodecanoyl-sn-glycerol 3-phosphate → CDP-1,2-didodecanoylglycerol + Diphosphate  (cytosol)
   Genes: Latilactobacillus_curvatus_ELA214062__testmultiplegenomes.RAST.CDS.804

3. Phosphatidylglycerol synthase (n-C12:0) (PGSA120), EC 2.7.8.5
   CDP-1,2-didodecanoylglycerol + Glycerol 3-phosphate → CMP + H+ + Phosphatidylglycerophosphate (didodecanoyl, n-C12:0)  (cytosol)
   Genes: Latilactobacillus_curvatus_ELA214062__testmultiplegenomes.RAST.CDS.1187

4. diacylglycerol kinase (n-C14:0) (DAGK140)
   1,2-Diacyl-sn-glycerol (ditetradecanoyl, n-C14:0) + ATP → ADP + H+ + 1,2-ditetradecanoyl-sn-glycerol 3-phosphate  (cytosol)
   Genes: Latilactobacillus_curvatus_ELA214062__testmultiplegenomes.RAST.CDS.1500

5. CDP-diacylglycerol synthetase (n-C14:0) (DASYN140), EC 2.7.7.41
   CTP + H+ + 1,2-ditetradecanoyl-sn-glycerol 3-phosphate → CDP-1,2-ditetradecanoylglycerol + Diphosphate  (cytosol)
   Genes: Latilactobacillus_curvatus_ELA214062__testmultiplegenomes.RAST.CDS.804

6. Phosphatidylglycerol synthase (n-C14:0) (PGSA140)
   CDP-1,2-ditetradecanoylglycerol + Glycerol 3-phosphate → CMP + H+ + Phosphatidylglycerophosphate (ditetradecanoyl, n-C14:0)  (cytosol)
   Genes: Latilactobacillus_curvatus_ELA214062__testmultiplegenomes.RAST.CDS.1187

7. diacylglycerol kinase (n-C14:1) (DAGK141)
   1,2-Diacyl-sn-glycerol (ditetradec-7-enoyl, n-C14:1) + ATP → ADP + H+ + 1,2-ditetradec-7-enoyl-sn-glycerol 3-phosphate  (cytosol)
   Genes: Latilactobacillus_curvatus_ELA214062__testmultiplegenomes.RAST.CDS.1500

8. CDP-diacylglycerol synthetase (n-C14:1) (DASYN141), EC 2.7.7.41
   CTP + H+ + 1,2-ditetradec-7-enoyl-sn-glycerol 3-phosphate → CDP-1,2-ditetradec-7-enoylglycerol + Diphosphate  (cytosol)
   Genes: Latilactobacillus_curvatus_ELA214062__testmultiplegenomes.RAST.CDS.804

9. Phosphatidylglycerol synthase (n-C14:1) (PGSA141)
   CDP-1,2-ditetradec-7-enoylglycerol + Glycerol 3-phosphate → CMP + H+ + Phosphatidylglycerophosphate (ditetradec-7-enoyl, n-C14:1)  (cytosol)
   Genes: Latilactobacillus_curvatus_ELA214062__testmultiplegenomes.RAST.CDS.1187

10. diacylglycerol kinase (n-C16:0) (DAGK160), EC 2.7.1.107
   1,2-Diacyl-sn-glycerol (dihexadecanoyl, n-C16:0) + ATP → ADP + H+ + 1,2-dihexadecanoyl-sn-glycerol 3-phosphate  (cytosol)
   Genes: Latilactobacillus_curvatus_ELA214062__testmultiplegenomes.RAST.CDS.1500

11. CDP-diacylglycerol synthetase (n-C16:0) (DASYN160), EC 2.7.7.41
   CTP + H+ + 1,2-dihexadecanoyl-sn-glycerol 3-phosphate → CDP-1,2-dihexadecanoylglycerol + Diphosphate  (cytosol)
   Genes: Latilactobacillus_curvatus_ELA214062__testmultiplegenomes.RAST.CDS.804

12. Phosphatidylglycerol synthase (n-C16:0) (PGSA160), EC 2.7.8.5
   CDP-1,2-dihexadecanoylglycerol + Glycerol 3-phosphate → CMP + H+ + Phosphatidylglycerophosphate (dihexadecanoyl, n-C16:0)  (cytosol)
   Genes: Latilactobacillus_curvatus_ELA214062__testmultiplegenomes.RAST.CDS.1187

13. diacylglycerol kinase (n-C16:1) (DAGK161)
   1,2-Diacyl-sn-glycerol (dihexadec-9-enoyl, n-C16:1) + ATP → ADP + H+ + 1,2-dihexadec-9-enoyl-sn-glycerol 3-phosphate  (cytosol)
   Genes: Latilactobacillus_curvatus_ELA214062__testmultiplegenomes.RAST.CDS.1500

14. CDP-diacylglycerol synthetase (n-C16:1) (DASYN161), EC 2.7.7.41
   CTP + H+ + 1,2-dihexadec-9-enoyl-sn-glycerol 3-phosphate → CDP-1,2-dihexadec-9-enoylglycerol + Diphosphate  (cytosol)
   Genes: Latilactobacillus_curvatus_ELA214062__testmultiplegenomes.RAST.CDS.804

15. Phosphatidylglycerol synthase (n-C16:1) (PGSA161), EC 2.7.8.5
   CDP-1,2-dihexadec-9-enoylglycerol + Glycerol 3-phosphate → CMP + H+ + Phosphatidylglycerophosphate (dihexadec-9-enoyl, n-C16:1)  (cytosol)
   Genes: Latilactobacillus_curvatus_ELA214062__testmultiplegenomes.RAST.CDS.1187

16. diacylglycerol kinase (n-C18:0) (DAGK180)
   1,2-Diacyl-sn-glycerol (dioctadecanoyl, n-C18:0) + ATP → ADP + H+ + 1,2-dioctadecanoyl-sn-glycerol 3-phosphate  (cytosol)
   Genes: Latilactobacillus_curvatus_ELA214062__testmultiplegenomes.RAST.CDS.1500

17. CDP-diacylglycerol synthetase (n-C18:0) (DASYN180), EC 2.7.7.41
   CTP + H+ + 1,2-dioctadecanoyl-sn-glycerol 3-phosphate → CDP-1,2-dioctadecanoylglycerol + Diphosphate  (cytosol)
   Genes: Latilactobacillus_curvatus_ELA214062__testmultiplegenomes.RAST.CDS.804

18. Phosphatidylglycerol synthase (n-C18:0) (PGSA180), EC 2.7.8.5
   CDP-1,2-dioctadecanoylglycerol + Glycerol 3-phosphate → CMP + H+ + Phosphatidylglycerophosphate (dioctadecanoyl, n-C18:0)  (cytosol)
   Genes: Latilactobacillus_curvatus_ELA214062__testmultiplegenomes.RAST.CDS.1187

19. phosphatidylglycerol phosphate phosphatase (n-C18:0) (PGPP180), EC 3.1.3.27
   H2O + Phosphatidylglycerophosphate (dioctadecanoyl, n-C18:0) → Phosphatidylglycerol (dioctadecanoyl, n-C18:0) + phosphate  (cytosol)

20. stearoyl-cardiolipin synthase (CLPNS180)
   2 Phosphatidylglycerol (dioctadecanoyl, n-C18:0) ⇌ cardiolipin (tetraoctadecanoyl, n-C18:0) + Glycerol  (cytosol)

21. Glycerol Kinase (GLYK), EC 2.7.1.30
   ATP + Glycerol → ADP + Glycerol 3-phosphate + H+  (cytosol)
   Genes: Latilactobacillus_curvatus_ELA214062__testmultiplegenomes.RAST.CDS.433

22. glycerol-3-phosphate acyltransferase (C12:0) (G3PAT120), EC 2.3.1.15
   Dodecanoyl-ACP (n-C12:0ACP) + Glycerol 3-phosphate → 1-acyl-sn-glycerol 3-phosphate(2-) + acyl carrier protein  (cytosol)
   Genes: Latilactobacillus_curvatus_ELA214062__testmultiplegenomes.RAST.CDS.383

23. Lysophospholipase L1 (2-acylglycerophosphotidate, n-C12:0) (LPLIPAL1A120)
   1-acyl-sn-glycerol 3-phosphate(2-) + H2O → laurate + Glycerol 3-phosphate + H+  (cytosol)
   Genes: Latilactobacillus_curvatus_ELA214062__testmultiplegenomes.RAST.CDS.26 or Latilactobacillus_curvatus_ELA214062__testmultiplegenomes.RAST.CDS.27

24. glycerol-3-phosphate acyltransferase (C14:1) (G3PAT141), EC 2.3.1.15
   Glycerol 3-phosphate + cis-tetradec-7-enoyl-[acyl-carrier protein] (n-C14:1) → 1-tetradec-7-enoyl-sn-glycerol 3-phosphate + acyl carrier protein  (cytosol)
   Genes: Latilactobacillus_curvatus_ELA214062__testmultiplegenomes.RAST.CDS.383

25. Lysophospholipase L1 (2-acylglycerophosphotidate, n-C14:1) (LPLIPAL1A141)
   1-tetradec-7-enoyl-sn-glycerol 3-phosphate + H2O → Glycerol 3-phosphate + H+ + tetradecenoate (n-C14:1)  (cytosol)
   Genes: Latilactobacillus_curvatus_ELA214062__testmultiplegenomes.RAST.CDS.26 or Latilactobacillus_curvatus_ELA214062__testmultiplegenomes.RAST.CDS.27

26. glycerol-3-phosphate acyltransferase (C16:0) (G3PAT160), EC 2.3.1.15
   Glycerol 3-phosphate + Palmitoyl-ACP (n-C16:0ACP) → 1-hexadecanoyl-sn-glycerol 3-phosphate + acyl carrier protein  (cytosol)
   Genes: Latilactobacillus_curvatus_ELA214062__testmultiplegenomes.RAST.CDS.383

27. Lysophospholipase L1 (2-acylglycerophosphotidate, n-C16:0) (LPLIPAL1A160)
   1-hexadecanoyl-sn-glycerol 3-phosphate + H2O → Glycerol 3-phosphate + H+ + Hexadecanoate (n-C16:0)  (cytosol)
   Genes: Latilactobacillus_curvatus_ELA214062__testmultiplegenomes.RAST.CDS.26 or Latilactobacillus_curvatus_ELA214062__testmultiplegenomes.RAST.CDS.27

28. glycerol-3-phosphate cytidylyltransferase (G3PCT), EC 2.7.7.39
   CTP + Glycerol 3-phosphate + H+ → CDPglycerol + Diphosphate  (cytosol)
   Genes: Latilactobacillus_curvatus_ELA214062__testmultiplegenomes.RAST.CDS.100 or Latilactobacillus_curvatus_ELA214062__testmultiplegenomes.RAST.CDS.178

29. Glycerol-3-Phosphate Dehydrogenase (NAD) (G3PD1), EC 1.1.1.8, 1.1.1.94
   Glycerol 3-phosphate + NAD+ ⇌ Dihydroxyacetone phosphate + H+ + NADH  (cytosol)
   Genes: Latilactobacillus_curvatus_ELA214062__testmultiplegenomes.RAST.CDS.1611

30. glycerol-3-phosphate dehydrogenase (NADP) (G3PD2), EC 1.1.1.94
   Glycerol 3-phosphate + NADP+ → Dihydroxyacetone phosphate + H+ + NADPH  (cytosol)
   Genes: Latilactobacillus_curvatus_ELA214062__testmultiplegenomes.RAST.CDS.1611

31. glycerol-3-phosphate dehydrogenase (ubiquinone-8) (G3PD5)
   Glycerol 3-phosphate + Ubiquinone-8 → Dihydroxyacetone phosphate + Ubiquinol-8  (cytosol)
   Genes: Latilactobacillus_curvatus_ELA214062__testmultiplegenomes.RAST.CDS.432

32. glycerol-3-phosphate dehydrogenase (menaquinone-8) (G3PD6)
   Glycerol 3-phosphate + Menaquinone 8 → Dihydroxyacetone phosphate + Menaquinol 8  (cytosol)
   Genes: Latilactobacillus_curvatus_ELA214062__testmultiplegenomes.RAST.CDS.432

33. glycerol-3-phosphate dehydrogenase (demethylmenaquinone-8) (G3PD7), EC 1.1.99.5
   2-Demethylmenaquinone 8 + Glycerol 3-phosphate → 2-Demethylmenaquinol 8 + Dihydroxyacetone phosphate  (cytosol)
   Genes: Latilactobacillus_curvatus_ELA214062__testmultiplegenomes.RAST.CDS.432

34. glycerol 3 phosphate dehydrogenase FAD (G3PD8)
   FAD + Glycerol 3-phosphate → Dihydroxyacetone phosphate + FADH2  (cytosol)
   Genes: Latilactobacillus_curvatus_ELA214062__testmultiplegenomes.RAST.CDS.432

35. Phosphatidylglycerol synthase (n-C18:1) (PGSA181), EC 2.7.8.5
   CDP-1,2-dioctadec-11-enoylglycerol + Glycerol 3-phosphate → CMP + H+ + Phosphatidylglycerophosphate (dioctadec-11-enoyl, n-C18:1)  (cytosol)
   Genes: Latilactobacillus_curvatus_ELA214062__testmultiplegenomes.RAST.CDS.1187

36. anteisopentadecanoyl-CDPdiacylglycerolsn-glycerol-3-phosphate 3-phosphatidyltransferase (PGSAAI15)
   CDP-1,2-dianteisopentadecanoylglycerol (12-methyl-tetradecanoyl, anteiso-C15) + Glycerol 3-phosphate → CMP + H+ + Phosphatidylglycerophosphate (12-methyl-tetradecanoyl, anteiso-C15)  (cytosol)
   Genes: Latilactobacillus_curvatus_ELA214062__testmultiplegenomes.RAST.CDS.1187

37. anteisoheptadecanoyl-CDPdiacylglycerolsn-glycerol-3-phosphate 3-phosphatidyltransferase (PGSAAI17)
   CDP-1,2-dianteisoheptadecanoylglycerol (14-methyl-hexadecanoyl, anteiso-C17) + Glycerol 3-phosphate → CMP + H+ + Phosphatidylglycerophosphate (14-methyl-hexadecanoyl, anteiso-C17)  (cytosol)
   Genes: Latilactobacillus_curvatus_ELA214062__testmultiplegenomes.RAST.CDS.1187

38. isotetradecanoyl-CDPdiacylglycerolsn-glycerol-3-phosphate 3-phosphatidyltransferase (PGSAI14)
   CDP-1,2-diisotetradecanoylglycerol (12-methyl-tridecanoyl, iso-C14) + Glycerol 3-phosphate → CMP + H+ + Phosphatidylglycerophosphate (12-methyltridecanoyl, iso-C14)  (cytosol)
   Genes: Latilactobacillus_curvatus_ELA214062__testmultiplegenomes.RAST.CDS.1187

39. isopentadecanoyl-CDPdiacylglycerolsn-glycerol-3-phosphate 3-phosphatidyltransferase (PGSAI15)
   CDP-1,2-diisopentadecanoylglycerol (13-methyl-tetradecanoyl, iso-C15) + Glycerol 3-phosphate → CMP + H+ + Phosphatidylglycerophosphate (13-methyltetradecanoyl, iso-C15)  (cytosol)
   Genes: Latilactobacillus_curvatus_ELA214062__testmultiplegenomes.RAST.CDS.1187

40. isohexadecanoyl-CDPdiacylglycerolsn-glycerol-3-phosphate 3-phosphatidyltransferase (PGSAI16)
   CDP-1,2-diisohexadecanoylglycerol (14-methyl-pentadecanoyl, iso-C16) + Glycerol 3-phosphate → CMP + H+ + Phosphatidylglycerophosphate (14-methylpentadecanoyl, iso-C16)  (cytosol)
   Genes: Latilactobacillus_curvatus_ELA214062__testmultiplegenomes.RAST.CDS.1187

41. isoheptadecanoyl-CDPdiacylglycerolsn-glycerol-3-phosphate 3-phosphatidyltransferase (PGSAI17)
   CDP-1,2-diisoheptadecanoylglycerol (15-methyl-hexadecanoyl, iso-C17) + Glycerol 3-phosphate → CMP + H+ + Phosphatidylglycerophosphate (15-methyl-hexadecanoyl, iso-C17)  (cytosol)
   Genes: Latilactobacillus_curvatus_ELA214062__testmultiplegenomes.RAST.CDS.1187

42. stearyl-ACP[acyl-carrier-protein] transferase (STCOATA)
   CoA + Octadecanoyl-ACP (n-C18:0ACP) ⇌ acyl carrier protein + Stearoyl-CoA (n-C18:0CoA)  (cytosol)
   Genes: Latilactobacillus_curvatus_ELA214062__testmultiplegenomes.RAST.CDS.638

43. Phosphatidylserine syntase (n-C18:0) (PSSA180), EC 2.7.8.8
   CDP-1,2-dioctadecanoylglycerol + L-serine → CMP + H+ + phosphatidylserine (dioctadecanoyl, n-C18:0)  (cytosol)

44. Phosphatidylserine decarboxylase (n-C18:0) (PSD180), EC 4.1.1.65
   H+ + phosphatidylserine (dioctadecanoyl, n-C18:0) → CO2 + phosphatidylethanolamine (dioctadecanoyl, n-C18:0)  (cytosol)

45. diacylglycerol kinase (n-C18:1) (DAGK181)
   1,2-Diacyl-sn-glycerol (dioctadec-11-enoyl, n-C18:1) + ATP → ADP + H+ + 1,2-dioctadec-11-enoyl-sn-glycerol 3-phosphate  (cytosol)
   Genes: Latilactobacillus_curvatus_ELA214062__testmultiplegenomes.RAST.CDS.1500

46. CDP-diacylglycerol synthetase (n-C18:1) (DASYN181), EC 2.7.7.41
   CTP + H+ + 1,2-dioctadec-11-enoyl-sn-glycerol 3-phosphate → CDP-1,2-dioctadec-11-enoylglycerol + Diphosphate  (cytosol)
   Genes: Latilactobacillus_curvatus_ELA214062__testmultiplegenomes.RAST.CDS.804

47. Glycerophosphodiester Phosphodiesterase (Glycerophosphocholine) (GPDDA1), EC 3.1.4.2, 3.1.4.46
   sn-Glycero-3-phosphocholine + H2O → Choline + Glycerol 3-phosphate + H+  (cytosol)
   Genes: Latilactobacillus_curvatus_ELA214062__testmultiplegenomes.RAST.CDS.1553 or Latilactobacillus_curvatus_ELA214062__testmultiplegenomes.RAST.CDS.16 or Latilactobacillus_curvatus_ELA214062__testmultiplegenomes.RAST.CDS.316 or Latilactobacillus_curvatus_ELA214062__testmultiplegenomes.RAST.CDS.1820

48. Glycerophosphodiester phosphodiesterase (Glycerophosphoserine) (GPDDA3), EC 3.1.4.46
   Glycerophosphoserine + H2O → Glycerol 3-phosphate + H+ + L-serine  (cytosol)
   Genes: Latilactobacillus_curvatus_ELA214062__testmultiplegenomes.RAST.CDS.316 or Latilactobacillus_curvatus_ELA214062__testmultiplegenomes.RAST.CDS.1820 or Latilactobacillus_curvatus_ELA214062__testmultiplegenomes.RAST.CDS.1553 or Latilactobacillus_curvatus_ELA214062__testmultiplegenomes.RAST.CDS.16

49. anteisoheptadecanoyl-Diacylglycerol kinase (IAHDGK)
   1,2-Dianteisoheptadecanoyl-sn-glycerol + ATP → ADP + H+ + 1,2-dianteisoheptadecanoyl-sn-glycerol 3-phosphate (14-methyl-hexadecanoyl, anteiso-C17)  (cytosol)
   Genes: Latilactobacillus_curvatus_ELA214062__testmultiplegenomes.RAST.CDS.1500

50. anteisoheptadecanoyl-phosphatidate cytidylyltransferase (DASYNAI17)
   CTP + H+ + 1,2-dianteisoheptadecanoyl-sn-glycerol 3-phosphate (14-methyl-hexadecanoyl, anteiso-C17) → CDP-1,2-dianteisoheptadecanoylglycerol (14-methyl-hexadecanoyl, anteiso-C17) + Diphosphate  (cytosol)
   Genes: Latilactobacillus_curvatus_ELA214062__testmultiplegenomes.RAST.CDS.804

51. anteisopentadecanoyl-Diacylglycerol kinase (IAPDGK)
   1,2-Dianteisopentadecanoyl-sn-glycerol + ATP → ADP + H+ + 1,2-dianteisopentadecanoyl-sn-glycerol 3-phosphate (12-methyl-tetradecanoyl, anteiso-C15)  (cytosol)
   Genes: Latilactobacillus_curvatus_ELA214062__testmultiplegenomes.RAST.CDS.1500

52. anteisopentadecanoyl-phosphatidate cytidylyltransferase (DASYNAI15)
   CTP + H+ + 1,2-dianteisopentadecanoyl-sn-glycerol 3-phosphate (12-methyl-tetradecanoyl, anteiso-C15) → CDP-1,2-dianteisopentadecanoylglycerol (12-methyl-tetradecanoyl, anteiso-C15) + Diphosphate  (cytosol)
   Genes: Latilactobacillus_curvatus_ELA214062__testmultiplegenomes.RAST.CDS.804

53. isoheptadecanoyl-Diacylglycerol kinase (IHDGK)
   1,2-Diisoheptadecanoyl-sn-glycerol + ATP → ADP + H+ + 1,2-diisoheptadecanoyl-sn-glycerol 3-phosphate (15-methyl-hexadecanoyl, iso-C17)  (cytosol)
   Genes: Latilactobacillus_curvatus_ELA214062__testmultiplegenomes.RAST.CDS.1500

54. isoheptadecanoyl-phosphatidate cytidylyltransferase (DASYNI17)
   CTP + H+ + 1,2-diisoheptadecanoyl-sn-glycerol 3-phosphate (15-methyl-hexadecanoyl, iso-C17) → CDP-1,2-diisoheptadecanoylglycerol (15-methyl-hexadecanoyl, iso-C17) + Diphosphate  (cytosol)
   Genes: Latilactobacillus_curvatus_ELA214062__testmultiplegenomes.RAST.CDS.804

55. isohexadecanoyl-Diacylglycerol kinase (IHXDGK)
   1,2-Diisohexadecanoyl-sn-glycerol + ATP → ADP + H+ + 1,2-diisohexadecanoyl-sn-glycerol 3-phosphate (14-methyl-pentadecanoyl, iso-C16)  (cytosol)
   Genes: Latilactobacillus_curvatus_ELA214062__testmultiplegenomes.RAST.CDS.1500

56. isohexadecanoyl-phosphatidate cytidylyltransferase (DASYNI16)
   CTP + H+ + 1,2-diisohexadecanoyl-sn-glycerol 3-phosphate (14-methyl-pentadecanoyl, iso-C16) → CDP-1,2-diisohexadecanoylglycerol (14-methyl-pentadecanoyl, iso-C16) + Diphosphate  (cytosol)
   Genes: Latilactobacillus_curvatus_ELA214062__testmultiplegenomes.RAST.CDS.804

57. isopentadecanoyl-Diacylglycerol kinase (IPDGK)
   1,2-Diisopentadecanoyl-sn-glycerol + ATP → ADP + H+ + 1,2-diisopentadecanoyl-sn-glycerol 3-phosphate (13-methyl-tetradecanoyl, iso-C15)  (cytosol)
   Genes: Latilactobacillus_curvatus_ELA214062__testmultiplegenomes.RAST.CDS.1500

58. isopentadecanoyl-phosphatidate cytidylyltransferase (DASYNI15)
   CTP + H+ + 1,2-diisopentadecanoyl-sn-glycerol 3-phosphate (13-methyl-tetradecanoyl, iso-C15) → CDP-1,2-diisopentadecanoylglycerol (13-methyl-tetradecanoyl, iso-C15) + Diphosphate  (cytosol)
   Genes: Latilactobacillus_curvatus_ELA214062__testmultiplegenomes.RAST.CDS.804

59. isotetradecanoyl-Diacylglycerol kinase (ITDGK)
   1,2-Diisotetradecanoyl-sn-glycerol + ATP → ADP + H+ + 1,2-diisotetradecanoyl-sn-glycerol 3-phosphate (12-methyl-tridecanoyl, iso-C14)  (cytosol)
   Genes: Latilactobacillus_curvatus_ELA214062__testmultiplegenomes.RAST.CDS.1500

60. isotetradecanoyl-phosphatidate cytidylyltransferase (DASYNI14)
   CTP + H+ + 1,2-diisotetradecanoyl-sn-glycerol 3-phosphate (12-methyl-tridecanoyl, iso-C14) → CDP-1,2-diisotetradecanoylglycerol (12-methyl-tridecanoyl, iso-C14) + Diphosphate  (cytosol)
   Genes: Latilactobacillus_curvatus_ELA214062__testmultiplegenomes.RAST.CDS.804

61. Lysophospholipase L1 (2-acylglycerophosphotidate, n-C14:0) (LPLIPAL1A140)
   1-tetradecanoyl-sn-glycerol 3-phosphate + H2O → Glycerol 3-phosphate + H+ + tetradecanoate (n-C14:0)  (cytosol)
   Genes: Latilactobacillus_curvatus_ELA214062__testmultiplegenomes.RAST.CDS.26 or Latilactobacillus_curvatus_ELA214062__testmultiplegenomes.RAST.CDS.27

62. Lysophospholipase L1 (2-acylglycerophosphotidate, n-C16:1) (LPLIPAL1A161)
   1-hexadec-9-enoyl-sn-glycerol 3-phosphate + H2O → Glycerol 3-phosphate + H+ + Hexadecenoate (n-C16:1)  (cytosol)
   Genes: Latilactobacillus_curvatus_ELA214062__testmultiplegenomes.RAST.CDS.26 or Latilactobacillus_curvatus_ELA214062__testmultiplegenomes.RAST.CDS.27

63. Lysophospholipase L1 (2-acylglycerophosphotidate, n-C18:0) (LPLIPAL1A180)
   1-octadecanoyl-sn-glycerol 3-phosphate + H2O → Glycerol 3-phosphate + H+ + octadecanoate (n-C18:0)  (cytosol)
   Genes: Latilactobacillus_curvatus_ELA214062__testmultiplegenomes.RAST.CDS.26 or Latilactobacillus_curvatus_ELA214062__testmultiplegenomes.RAST.CDS.27

64. Lysophospholipase L1 (2-acylglycerophosphotidate, n-C18:1) (LPLIPAL1A181)
   1-octadec-11-enoyl-sn-glycerol 3-phosphate + H2O → Glycerol 3-phosphate + H+ + octadecenoate (n-C18:1)  (cytosol)
   Genes: Latilactobacillus_curvatus_ELA214062__testmultiplegenomes.RAST.CDS.27 or Latilactobacillus_curvatus_ELA214062__testmultiplegenomes.RAST.CDS.26

65. Lysophospholipase L1 (2-acylglycerophosphoethanolamine, n-C12:0) (LPLIPAL1E120)
   1-Acyl-sn-glycero-3-phosphoethanolamine (n-C12:0) + H2O → laurate + sn-Glycero-3-phosphoethanolamine + H+  (cytosol)
   Genes: Latilactobacillus_curvatus_ELA214062__testmultiplegenomes.RAST.CDS.27 or Latilactobacillus_curvatus_ELA214062__testmultiplegenomes.RAST.CDS.26

66. Glycerophosphodiester phosphodiesterase (Glycerophosphoethanolamine) (GPDDA2), EC 3.1.4.2, 3.1.4.46
   sn-Glycero-3-phosphoethanolamine + H2O → Ethanolamine + Glycerol 3-phosphate + H+  (cytosol)
   Genes: Latilactobacillus_curvatus_ELA214062__testmultiplegenomes.RAST.CDS.1820 or Latilactobacillus_curvatus_ELA214062__testmultiplegenomes.RAST.CDS.316 or Latilactobacillus_curvatus_ELA214062__testmultiplegenomes.RAST.CDS.1553 or Latilactobacillus_curvatus_ELA214062__testmultiplegenomes.RAST.CDS.16

67. Lysophospholipase L1 (2-acylglycerophosphoethanolamine, n-C14:0) (LPLIPAL1E140)
   1-Acyl-sn-glycero-3-phosphoethanolamine (n-C14:0) + H2O → sn-Glycero-3-phosphoethanolamine + H+ + tetradecanoate (n-C14:0)  (cytosol)
   Genes: Latilactobacillus_curvatus_ELA214062__testmultiplegenomes.RAST.CDS.26 or Latilactobacillus_curvatus_ELA214062__testmultiplegenomes.RAST.CDS.27

68. Lysophospholipase L1 (2-acylglycerophosphoethanolamine, n-C14:1) (LPLIPAL1E141)
   1-Acyl-sn-glycero-3-phosphoethanolamine (n-C14:1) + H2O → sn-Glycero-3-phosphoethanolamine + H+ + tetradecenoate (n-C14:1)  (cytosol)
   Genes: Latilactobacillus_curvatus_ELA214062__testmultiplegenomes.RAST.CDS.26 or Latilactobacillus_curvatus_ELA214062__testmultiplegenomes.RAST.CDS.27

69. Lysophospholipase L1 (2-acylglycerophosphoethanolamine, n-C16:0) (LPLIPAL1E160)
   1-Acyl-sn-glycero-3-phosphoethanolamine (n-C16:0) + H2O → sn-Glycero-3-phosphoethanolamine + H+ + Hexadecanoate (n-C16:0)  (cytosol)
   Genes: Latilactobacillus_curvatus_ELA214062__testmultiplegenomes.RAST.CDS.27 or Latilactobacillus_curvatus_ELA214062__testmultiplegenomes.RAST.CDS.26

70. Lysophospholipase L1 (2-acylglycerophosphoethanolamine, n-C16:1) (LPLIPAL1E161)
   1-Acyl-sn-glycero-3-phosphoethanolamine (n-C16:1) + H2O → sn-Glycero-3-phosphoethanolamine + H+ + Hexadecenoate (n-C16:1)  (cytosol)
   Genes: Latilactobacillus_curvatus_ELA214062__testmultiplegenomes.RAST.CDS.27 or Latilactobacillus_curvatus_ELA214062__testmultiplegenomes.RAST.CDS.26

71. Lysophospholipase L1 (2-acylglycerophosphoglycerol, n-C12:0) (LPLIPAL1G120)
   1-Acyl-sn-glycero-3-phosphoglycerol (n-C12:0) + H2O → laurate + Glycerophosphoglycerol + H+  (cytosol)
   Genes: Latilactobacillus_curvatus_ELA214062__testmultiplegenomes.RAST.CDS.26 or Latilactobacillus_curvatus_ELA214062__testmultiplegenomes.RAST.CDS.27

72. Glycerophosphodiester phosphodiesterase (Glycerophosphoglycerol) (GPDDA4), EC 3.1.4.46
   Glycerophosphoglycerol + H2O → Glycerol 3-phosphate + Glycerol + H+  (cytosol)
   Genes: Latilactobacillus_curvatus_ELA214062__testmultiplegenomes.RAST.CDS.316 or Latilactobacillus_curvatus_ELA214062__testmultiplegenomes.RAST.CDS.1820 or Latilactobacillus_curvatus_ELA214062__testmultiplegenomes.RAST.CDS.1553 or Latilactobacillus_curvatus_ELA214062__testmultiplegenomes.RAST.CDS.16

73. Lysophospholipase L1 (2-acylglycerophosphoglycerol, n-C14:0) (LPLIPAL1G140)
   1-Acyl-sn-glycero-3-phosphoglycerol (n-C14:0) + H2O → Glycerophosphoglycerol + H+ + tetradecanoate (n-C14:0)  (cytosol)
   Genes: Latilactobacillus_curvatus_ELA214062__testmultiplegenomes.RAST.CDS.27 or Latilactobacillus_curvatus_ELA214062__testmultiplegenomes.RAST.CDS.26

74. Lysophospholipase L1 (2-acylglycerophosphoglycerol, n-C14:1) (LPLIPAL1G141)
   1-Acyl-sn-glycero-3-phosphoglycerol (n-C14:1) + H2O → Glycerophosphoglycerol + H+ + tetradecenoate (n-C14:1)  (cytosol)
   Genes: Latilactobacillus_curvatus_ELA214062__testmultiplegenomes.RAST.CDS.26 or Latilactobacillus_curvatus_ELA214062__testmultiplegenomes.RAST.CDS.27

75. Lysophospholipase L1 (2-acylglycerophosphoglycerol, n-C16:0) (LPLIPAL1G160)
   1-Acyl-sn-glycero-3-phosphoglycerol (n-C16:0) + H2O → Glycerophosphoglycerol + H+ + Hexadecanoate (n-C16:0)  (cytosol)
   Genes: Latilactobacillus_curvatus_ELA214062__testmultiplegenomes.RAST.CDS.27 or Latilactobacillus_curvatus_ELA214062__testmultiplegenomes.RAST.CDS.26

76. Lysophospholipase L1 (2-acylglycerophosphoglycerol, n-C16:1) (LPLIPAL1G161)
   1-Acyl-sn-glycero-3-phosphoglycerol (n-C16:1) + H2O → Glycerophosphoglycerol + H+ + Hexadecenoate (n-C16:1)  (cytosol)
   Genes: Latilactobacillus_curvatus_ELA214062__testmultiplegenomes.RAST.CDS.27 or Latilactobacillus_curvatus_ELA214062__testmultiplegenomes.RAST.CDS.26

77. Lysophospholipase L1 (2-acylglycerophosphoglycerol, n-C18:0) (LPLIPAL1G180)
   1-Acyl-sn-glycero-3-phosphoglycerol (n-C18:0) + H2O → Glycerophosphoglycerol + H+ + octadecanoate (n-C18:0)  (cytosol)
   Genes: Latilactobacillus_curvatus_ELA214062__testmultiplegenomes.RAST.CDS.26 or Latilactobacillus_curvatus_ELA214062__testmultiplegenomes.RAST.CDS.27

78. Lysophospholipase L1 (2-acylglycerophosphoglycerol, n-C18:1) (LPLIPAL1G181)
   1-Acyl-sn-glycero-3-phosphoglycerol (n-C18:1) + H2O → Glycerophosphoglycerol + H+ + octadecenoate (n-C18:1)  (cytosol)
   Genes: Latilactobacillus_curvatus_ELA214062__testmultiplegenomes.RAST.CDS.27 or Latilactobacillus_curvatus_ELA214062__testmultiplegenomes.RAST.CDS.26

79. Lysophospholipase L2 (2-acylglycerophosphotidate, n-C12:0) (LPLIPAL2A120), EC 3.1.1.5
   2-dodecanoyl-sn-glycerol 3-phosphate + H2O → laurate + Glycerol 3-phosphate + 2 H+  (cytosol)
   Genes: Latilactobacillus_curvatus_ELA214062__testmultiplegenomes.RAST.CDS.26 or Latilactobacillus_curvatus_ELA214062__testmultiplegenomes.RAST.CDS.27

80. Lysophospholipase L2 (2-acylglycerophosphotidate, n-C14:0) (LPLIPAL2A140), EC 3.1.1.5
   2-tetradecanoyl-sn-glycerol 3-phosphate + H2O → Glycerol 3-phosphate + 2 H+ + tetradecanoate (n-C14:0)  (cytosol)
   Genes: Latilactobacillus_curvatus_ELA214062__testmultiplegenomes.RAST.CDS.26 or Latilactobacillus_curvatus_ELA214062__testmultiplegenomes.RAST.CDS.27

81. Lysophospholipase L2 (2-acylglycerophosphotidate, n-C14:1) (LPLIPAL2A141), EC 3.1.1.5
   2-tetradec-7-enoyl-sn-glycerol 3-phosphate + H2O → Glycerol 3-phosphate + 2 H+ + tetradecenoate (n-C14:1)  (cytosol)
   Genes: Latilactobacillus_curvatus_ELA214062__testmultiplegenomes.RAST.CDS.26 or Latilactobacillus_curvatus_ELA214062__testmultiplegenomes.RAST.CDS.27

82. Lysophospholipase L2 (2-acylglycerophosphotidate, n-C16:0) (LPLIPAL2A160), EC 3.1.1.5
   2-hexadecanoyl-sn-glycerol 3-phosphate + H2O → Glycerol 3-phosphate + 2 H+ + Hexadecanoate (n-C16:0)  (cytosol)
   Genes: Latilactobacillus_curvatus_ELA214062__testmultiplegenomes.RAST.CDS.27 or Latilactobacillus_curvatus_ELA214062__testmultiplegenomes.RAST.CDS.26

83. Lysophospholipase L2 (2-acylglycerophosphotidate, n-C16:1) (LPLIPAL2A161)
   2-hexadec-9-enoyl-sn-glycerol 3-phosphate + H2O → Glycerol 3-phosphate + 2 H+ + Hexadecenoate (n-C16:1)  (cytosol)
   Genes: Latilactobacillus_curvatus_ELA214062__testmultiplegenomes.RAST.CDS.26 or Latilactobacillus_curvatus_ELA214062__testmultiplegenomes.RAST.CDS.27

84. Lysophospholipase L2 (2-acylglycerophosphotidate, n-C18:0) (LPLIPAL2A180), EC 3.1.1.5
   2-octadecanoyl-sn-glycerol 3-phosphate + H2O → Glycerol 3-phosphate + 2 H+ + octadecanoate (n-C18:0)  (cytosol)
   Genes: Latilactobacillus_curvatus_ELA214062__testmultiplegenomes.RAST.CDS.26 or Latilactobacillus_curvatus_ELA214062__testmultiplegenomes.RAST.CDS.27

85. Lysophospholipase L2 (2-acylglycerophosphotidate, n-C18:1) (LPLIPAL2A181)
   2-octadec-11-enoyl-sn-glycerol 3-phosphate + H2O → Glycerol 3-phosphate + 2 H+ + octadecenoate (n-C18:1)  (cytosol)
   Genes: Latilactobacillus_curvatus_ELA214062__testmultiplegenomes.RAST.CDS.27 or Latilactobacillus_curvatus_ELA214062__testmultiplegenomes.RAST.CDS.26

86. Lysophospholipase L2 (2-acylglycerophosphoethanolamine, n-C12:0) (LPLIPAL2E120)
   2-Acyl-sn-glycero-3-phosphoethanolamine (n-C12:0) + H2O → laurate + sn-Glycero-3-phosphoethanolamine + H+  (cytosol)
   Genes: Latilactobacillus_curvatus_ELA214062__testmultiplegenomes.RAST.CDS.26 or Latilactobacillus_curvatus_ELA214062__testmultiplegenomes.RAST.CDS.27

87. Lysophospholipase L2 (2-acylglycerophosphoethanolamine, n-C14:0) (LPLIPAL2E140)
   2-Acyl-sn-glycero-3-phosphoethanolamine (n-C14:0) + H2O → sn-Glycero-3-phosphoethanolamine + H+ + tetradecanoate (n-C14:0)  (cytosol)
   Genes: Latilactobacillus_curvatus_ELA214062__testmultiplegenomes.RAST.CDS.26 or Latilactobacillus_curvatus_ELA214062__testmultiplegenomes.RAST.CDS.27

88. Lysophospholipase L2 (2-acylglycerophosphoethanolamine, n-C14:1) (LPLIPAL2E141)
   2-Acyl-sn-glycero-3-phosphoethanolamine (n-C14:1) + H2O → sn-Glycero-3-phosphoethanolamine + H+ + tetradecenoate (n-C14:1)  (cytosol)
   Genes: Latilactobacillus_curvatus_ELA214062__testmultiplegenomes.RAST.CDS.27 or Latilactobacillus_curvatus_ELA214062__testmultiplegenomes.RAST.CDS.26

89. Lysophospholipase L2 (2-acylglycerophosphoethanolamine, n-C16:0) (LPLIPAL2E160), EC 3.1.1.5
   2-Acyl-sn-glycero-3-phosphoethanolamine (n-C16:0) + H2O → sn-Glycero-3-phosphoethanolamine + H+ + Hexadecanoate (n-C16:0)  (cytosol)
   Genes: Latilactobacillus_curvatus_ELA214062__testmultiplegenomes.RAST.CDS.26 or Latilactobacillus_curvatus_ELA214062__testmultiplegenomes.RAST.CDS.27

90. Lysophospholipase L2 (2-acylglycerophosphoethanolamine, n-C16:1) (LPLIPAL2E161)
   2-Acyl-sn-glycero-3-phosphoethanolamine (n-C16:1) + H2O → sn-Glycero-3-phosphoethanolamine + H+ + Hexadecenoate (n-C16:1)  (cytosol)
   Genes: Latilactobacillus_curvatus_ELA214062__testmultiplegenomes.RAST.CDS.27 or Latilactobacillus_curvatus_ELA214062__testmultiplegenomes.RAST.CDS.26

91. Lysophospholipase L2 (2-acylglycerophosphoethanolamine, n-C18:0) (LPLIPAL2E180), EC 3.1.1.5
   2-Acyl-sn-glycero-3-phosphoethanolamine (n-C18:0) + H2O → sn-Glycero-3-phosphoethanolamine + H+ + octadecanoate (n-C18:0)  (cytosol)
   Genes: Latilactobacillus_curvatus_ELA214062__testmultiplegenomes.RAST.CDS.27 or Latilactobacillus_curvatus_ELA214062__testmultiplegenomes.RAST.CDS.26

92. Lysophospholipase L2 (2-acylglycerophosphoethanolamine, n-C18:1) (LPLIPAL2E181)
   2-Acyl-sn-glycero-3-phosphoethanolamine (n-C18:1) + H2O → sn-Glycero-3-phosphoethanolamine + H+ + octadecenoate (n-C18:1)  (cytosol)
   Genes: Latilactobacillus_curvatus_ELA214062__testmultiplegenomes.RAST.CDS.26 or Latilactobacillus_curvatus_ELA214062__testmultiplegenomes.RAST.CDS.27

93. Lysophospholipase L2 (2-acylglycerophosphoglycerol, n-C12:0) (LPLIPAL2G120)
   2-Acyl-sn-glycero-3-phosphoglycerol (n-C12:0) + H2O → laurate + Glycerophosphoglycerol + H+  (cytosol)
   Genes: Latilactobacillus_curvatus_ELA214062__testmultiplegenomes.RAST.CDS.26 or Latilactobacillus_curvatus_ELA214062__testmultiplegenomes.RAST.CDS.27

94. Lysophospholipase L2 (2-acylglycerophosphoglycerol, n-C14:0) (LPLIPAL2G140)
   2-Acyl-sn-glycero-3-phosphoglycerol (n-C14:0) + H2O → Glycerophosphoglycerol + H+ + tetradecanoate (n-C14:0)  (cytosol)
   Genes: Latilactobacillus_curvatus_ELA214062__testmultiplegenomes.RAST.CDS.26 or Latilactobacillus_curvatus_ELA214062__testmultiplegenomes.RAST.CDS.27

95. Lysophospholipase L2 (2-acylglycerophosphoglycerol, n-C14:1) (LPLIPAL2G141)
   2-Acyl-sn-glycero-3-phosphoglycerol (n-C14:1) + H2O → Glycerophosphoglycerol + H+ + tetradecenoate (n-C14:1)  (cytosol)
   Genes: Latilactobacillus_curvatus_ELA214062__testmultiplegenomes.RAST.CDS.27 or Latilactobacillus_curvatus_ELA214062__testmultiplegenomes.RAST.CDS.26

96. Lysophospholipase L2 (2-acylglycerophosphoglycerol, n-C16:0) (LPLIPAL2G160)
   2-Acyl-sn-glycero-3-phosphoglycerol (n-C16:0) + H2O → Glycerophosphoglycerol + H+ + Hexadecanoate (n-C16:0)  (cytosol)
   Genes: Latilactobacillus_curvatus_ELA214062__testmultiplegenomes.RAST.CDS.27 or Latilactobacillus_curvatus_ELA214062__testmultiplegenomes.RAST.CDS.26

97. Lysophospholipase L2 (2-acylglycerophosphoglycerol, n-C16:1) (LPLIPAL2G161)
   2-Acyl-sn-glycero-3-phosphoglycerol (n-C16:1) + H2O → Glycerophosphoglycerol + H+ + Hexadecenoate (n-C16:1)  (cytosol)
   Genes: Latilactobacillus_curvatus_ELA214062__testmultiplegenomes.RAST.CDS.26 or Latilactobacillus_curvatus_ELA214062__testmultiplegenomes.RAST.CDS.27

98. Lysophospholipase L2 (2-acylglycerophosphoglycerol, n-C18:0) (LPLIPAL2G180)
   2-Acyl-sn-glycero-3-phosphoglycerol (n-C18:0) + H2O → Glycerophosphoglycerol + H+ + octadecanoate (n-C18:0)  (cytosol)
   Genes: Latilactobacillus_curvatus_ELA214062__testmultiplegenomes.RAST.CDS.26 or Latilactobacillus_curvatus_ELA214062__testmultiplegenomes.RAST.CDS.27

99. Lysophospholipase L2 (2-acylglycerophosphoglycerol, n-C18:1) (LPLIPAL2G181)
   2-Acyl-sn-glycero-3-phosphoglycerol (n-C18:1) + H2O → Glycerophosphoglycerol + H+ + octadecenoate (n-C18:1)  (cytosol)
   Genes: Latilactobacillus_curvatus_ELA214062__testmultiplegenomes.RAST.CDS.26 or Latilactobacillus_curvatus_ELA214062__testmultiplegenomes.RAST.CDS.27

Genes: Latilactobacillus_curvatus_ELA214062__testmultiplegenomes.RAST.CDS.1500, Latilactobacillus_curvatus_ELA214062__testmultiplegenomes.RAST.CDS.804, Latilactobacillus_curvatus_ELA214062__testmultiplegenomes.RAST.CDS.383, Latilactobacillus_curvatus_ELA214062__testmultiplegenomes.RAST.CDS.100, Latilactobacillus_curvatus_ELA214062__testmultiplegenomes.RAST.CDS.178, Latilactobacillus_curvatus_ELA214062__testmultiplegenomes.RAST.CDS.1611, Latilactobacillus_curvatus_ELA214062__testmultiplegenomes.RAST.CDS.432, Latilactobacillus_curvatus_ELA214062__testmultiplegenomes.RAST.CDS.433, Latilactobacillus_curvatus_ELA214062__testmultiplegenomes.RAST.CDS.1553, Latilactobacillus_curvatus_ELA214062__testmultiplegenomes.RAST.CDS.16, Latilactobacillus_curvatus_ELA214062__testmultiplegenomes.RAST.CDS.316, Latilactobacillus_curvatus_ELA214062__testmultiplegenomes.RAST.CDS.1820, Latilactobacillus_curvatus_ELA214062__testmultiplegenomes.RAST.CDS.26, Latilactobacillus_curvatus_ELA214062__testmultiplegenomes.RAST.CDS.27, Latilactobacillus_curvatus_ELA214062__testmultiplegenomes.RAST.CDS.1187, Latilactobacillus_curvatus_ELA214062__testmultiplegenomes.RAST.CDS.638